AGORA2 Clostridium sp L2 50, a genome-scale metabolic model of Clostridium sp L2 50: subsystems with one or two reactions

Glutathione metabolism
- L-cysteinylglycine + H2O -> L-cysteine + Glycine in the cytosol. Alanyl Aminopeptidase (Cys-Gly) (EC 3.4.11.1, 3.4.11.2, 3.4.11.23, 3.4.13.-, 3.4.13.18), encoded by 411489.7.peg.1484 or 411489.7.peg.2291 or 411489.7.peg.623.

Beta-alanine metabolism
- L-aspartate + H+ -> beta-alanine + CO2 in the cytosol. Aspartate 1-Decarboxylase (EC 4.1.1.11, 4.1.1.15), encoded by 411489.7.1700.peg.

Benzoate degradation
- 2-Carboxy-2,5-dihydro-5-oxofuran-2-acetate + H+ -> 5-Oxo-4,5-dihydrofuran-2-acetate + CO2 in the cytosol. 4-carboxymuconolactone decarboxylase (EC 4.1.1.44), encoded by 411489.7.peg.176 and 411489.7.peg.178 and 411489.7.peg.179.

Heme synthesis
- Coproporphyrinogen III + 2 H+ + O2 -> 2 CO2 + 2 H2O + Protoporphyrinogen IX in the cytosol. Coproporphyrinogen Oxidase (O2 Required) (EC 1.3.3.3), encoded by 411489.7.peg.2536.

Nucleotide sugar metabolism
- dTTP + D-Glucose 1-phosphate + H+ -> dTDP-glucose(2-) + Diphosphate in the cytosol. Glucose-1-Phosphate Thymidylyltransferase (EC 2.7.7.24), encoded by 411489.7.peg.1099.
- dTDP-glucose(2-) -> dTDP-4-dehydro-6-deoxy-alpha-D-glucose(2-) + H2O in the cytosol. DTDPglucose 4, 6-Dehydratase (EC 4.2.1.46), encoded by 411489.7.peg.1100 or 411489.7.peg.2110.

Heparan sulfate degradation
- H2O + Lactulose -> D-Fructose + D-Galactose in the cytosol. B-galactosidase (Lactulose), encoded by 411489.7.1417_12.peg.

tRNA Charging
- ATP + L-glutamate + tRNA (Glu) -> AMP + L-Glutamyl-tRNA(Glu) + Diphosphate in the cytosol. Glutamyl-tRNA synthetase (EC 6.1.1.17), encoded by 411489.7.peg.246.

Tetrahydrobiopterin metabolism
- GTP + H2O -> 7,8-dihydroneopterin 3-triphosphate(4-) + Formate + H+ in the cytosol. GTP Cyclohydrolase I (EC 3.5.4.16), encoded by 411489.7.1184_1.peg.

Miscellaneous
- CO2 + H2O <-> H+ + Bicarbonate in the cytosol. Carboxylic Acid Dissociation (EC 4.2.1.1), no gene assigned.

Biosynthesis of siderophore group nonribosomal peptides
- H2O + Isochorismate -> 2,3-Dihydro-2,3-dihydroxybenzoate + Pyruvate in the cytosol. isochorismatase (EC 3.3.2.1), encoded by 411489.7.peg.2367.

Oxidative phosphorylation
- H2O + Diphosphate -> H+ + 2 phosphate in the cytosol. Inorganic Diphosphatase (EC 3.6.1.1), encoded by 411489.7.peg.652.

Pentose and glucuronate interconversions
- L-Ribulose 5-phosphate <-> L-Xylulose 5-phosphate in the cytosol. L-ribulose-5-phosphate 3-epimerase (EC 5.1.3.22, 5.-.-.-), encoded by 411489.7.1384_38.peg.
- H2O + 2 NAD+ + UDPglucose <-> 3 H+ + 2 NADH + UDP-D-glucuronate in the cytosol. UDPglucoseNAD+ oxidoreductase (EC 1.1.1.22), encoded by 411489.7.peg.1270.

ROS detoxification
- Hydrogen peroxide + Reduced thioredoxin -> 2 H2O + Oxidized thioredoxin in the cytosol. hydrogen peroxide reductase (thioredoxin) (EC 1.11.1.7), encoded by 411489.7.peg.1933 or 411489.7.peg.735.

Vitamin B12 metabolism
- H+ + L-Threonine O-3-phosphate -> D-1-Aminopropan-2-ol O-phosphate + CO2 in the cytosol. threonine-phosphate decarboxylase (EC 4.1.1.81), encoded by 411489.7.1727.peg.

Zeatin biosynthesis
- 2-[(2R,5Z)-2-Carboxy-4-methylthiazol-5(2H)-ylidene]ethyl phosphate <-> 4-Methyl-5-[2-(phosphonooxy)ethyl]-1,3-thiazole-2-carboxylate in the cytosol. Thiazole tautomerase (TenI), encoded by 411489.7.32_3.peg.

Sulfur metabolism
- H+ + NADPH + Oxidized thioredoxin <-> NADP+ + Reduced thioredoxin in the cytosol. Thioredoxin reductase (EC 1.8.1.9), no gene assigned.